# Cardiolipin Biosynthesis CL(10:0/i-17:0/18:2(9Z,11Z)/23:0) (SMP0181913, PW183605)

Organism: Homo sapiens
Category: Metabolite Pathway / Metabolic

## Description
Cardiolipin (CL) is an important component of the inner mitochondrial membrane where it constitutes about 20% of the total lipid composition. It is essential for the optimal function of numerous enzymes that are involved in mitochondrial energy metabolism (Wikipedia). Cardiolipin biosynthesis occurs mainly in the mitochondria, but there also exists an alternative synthesis route for CDP-diacylglycerol that takes place in the endoplasmic reticulum. This second route may supplement this pathway. All membrane-localized enzymes are coloured dark green in the image. First, dihydroxyacetone phosphate (or glycerone phosphate) from glycolysis is used by the cytosolic enzyme glycerol-3-phosphate dehydrogenase [NAD(+)] to synthesize sn-glycerol 3-phosphate. Second, the mitochondrial outer membrane enzyme glycerol-3-phosphate acyltransferase esterifies an acyl-group to the sn-1 position of sn-glycerol 3-phosphate to form 1-acyl-sn-glycerol 3-phosphate (lysophosphatidic acid or LPA). Third, the enzyme 1-acyl-sn-glycerol-3-phosphate acyltransferase converts LPA into phosphatidic acid (PA or 1,2-diacyl-sn-glycerol 3-phosphate) by esterifying an acyl-group to the sn-2 position of the glycerol backbone. PA is then transferred to the inner mitochondrial membrane to continue cardiolipin synthesis. Fourth, magnesium-dependent phosphatidate cytidylyltransferase catalyzes the conversion of PA into CDP-diacylglycerol. Fifth, CDP-diacylglycerol--glycerol-3-phosphate 3-phosphatidyltransferase synthesizes phosphatidylglycerophosphate (PGP). Sixth, phosphatidylglycerophosphatase and protein-tyrosine phosphatase dephosphorylates PGP to form phosphatidylglycerol (PG). Last, cardiolipin synthase catalyzes the synthesis of cardiolipin by transferring a phosphatidyl group from a second CDP-diacylglycerol to PG. It requires a divalent metal cation cofactor.

## References
PMID 16678169, PMID 21173190, PMID 22409430, PMID 18238778, PMID 24549054, PMID 7772607, PMID 14702039, PMID 17974005